Anaplerotic Reactions in an organism or community that the file does not name
Subsystem of L_acidophilus (behzadk/ParaGEM), a genome-scale metabolic model of an organism or community that the file does not name. It holds 3 reactions and 3 genes.
The model file names no subsystems; reactions are grouped by the subsystem or pathway that their identifiers have in BiGG, VMH, KEGG or MetaCyc, so a group may be only a fragment of its pathway.

reaction | equation | compartment | EC | gene rule | PMID
Malic enzyme (NAD) | L-Malate + Nicotinamide adenine dinucleotide => CO2 + Nicotinamide adenine dinucleotide - reduced + Pyruvate | cytosol | 1.1.1.39 | AAV42920_1 | -
Inorganic diphosphatase | H2O + Diphosphate => H+ + 2 Phosphate | cytosol | 3.6.1.1 | AAV42969_1 | -
Phosphoenolpyruvate carboxylase | CO2 + H2O + Phosphoenolpyruvate => H+ + Oxaloacetate + Phosphate | cytosol | 4.1.1.31 | AAV42936_1 | -